Rectum.out.p_ctg.gfa.seq.fa.len.circular.fa.090 (ParkinsonLab/ChickenGIT_modeling): L-arginine degradation X (arginine monooxygenase pathway)
Organism: an organism or community that the file does not name
7 reactions and 1 gene.

- H2O + Acetamide → Acetate + NH3 in the cytosol. Acetamide amidohydrolase (EC 3.5.1.4), encoded by Rectum_out_p_ctg_gfa_seq_fa_len_circular_486932_488317. KEGG R00321; MetaNetX MNXR95815.
- H2O + H+ + 2-Phenylacetamide → NH3 + PACT in the cytosol. 2-phenylacetamide amidohydrolase (EC 3.5.1.4), encoded by Rectum_out_p_ctg_gfa_seq_fa_len_circular_486932_488317. KEGG R02540; MetaNetX MNXR95813.
- H2O + Indole-3-acetamide → NH3 + Indoleacetate in the cytosol. Indole-3-acetamide amidohydrolase (EC 3.5.1.4), encoded by Rectum_out_p_ctg_gfa_seq_fa_len_circular_486932_488317. KEGG R03096; MetaNetX MNXR95814.
- H2O + 4-Guanidinobutanamide → NH3 + 4-Guanidinobutanoate in the cytosol. 4-Guanidinobutanamide amidohydrolase (EC 3.5.1.4), encoded by Rectum_out_p_ctg_gfa_seq_fa_len_circular_486932_488317. KEGG R03180; MetaNetX MNXR95812.
- H2O + Acrylamide → NH3 + Acrylate in the cytosol. AMID5 (EC 3.5.1.4), encoded by Rectum_out_p_ctg_gfa_seq_fa_len_circular_486932_488317. KEGG R05551; MetaNetX MNXR95816.
- H2O + Benzamide → NH3 + Benzoate in the cytosol. Acylamide aminohydrolase (EC 3.5.1.4), encoded by Rectum_out_p_ctg_gfa_seq_fa_len_circular_486932_488317. KEGG R05590; MetaNetX MNXR109702.
- H2O + Monocarboxylic acid amide → NH3 + Carboxylic acid in the cytosol. Monocarboxylic acid amide amidohydrolase (EC 3.5.1.4), encoded by Rectum_out_p_ctg_gfa_seq_fa_len_circular_486932_488317. KEGG R03909; MetaNetX MNXR108518.